AGORA2 Escherichia coli BCE019 MS 13: Cholesterol metabolism
Organism: Escherichia coli BCE019 MS 13
5 reactions and 4 genes.

reaction | equation | compartment | EC | gene rule | PMID
Dimethylallyltranstransferase | Dimethylallyl diphosphate + Isopentenyl diphosphate => Geranyl diphosphate + Diphosphate | cytosol | 2.5.1.1 | unknown genes and ECBCE019MS13_RS07665 and ECBCE019MS13_RS21575 | -
Geranyltranstransferase | Geranyl diphosphate + Isopentenyl diphosphate => Farnesyl diphosphate + Diphosphate | cytosol | 2.5.1.10 | (ECBCE019MS13_RS07665 and ECBCE019MS13_RS21575 and unknown genes or ECBCE019MS13_RS21575 | -
Farnesyltranstransferase | Farnesyl diphosphate + Isopentenyl diphosphate => 2-trans,6-trans,10-trans-geranylgeranyl diphosphate(3-) + Diphosphate | cytosol | 2.5.1.29 | ECBCE019MS13_RS07665 | -
Farnesyltranstransferase (Trans, Trans, Cis-Geranylgeranyl Diphosphate-Generating) | Farnesyl diphosphate + Isopentenyl diphosphate => Diphosphate + trans,trans,cis-Geranylgeranyl diphosphate | cytosol | 2.5.1.- | ECBCE019MS13_RS22670 | -
Squalene epoxidase (nad[c]) | proton + Nicotinamide adenine dinucleotide - reduced + O2 + squalene => (S)-2,3-epoxysqualene + Water + Nicotinamide adenine dinucleotide | cytosol | - | WP_001455598.1 | -

Genes: ECBCE019MS13_RS07665, ECBCE019MS13_RS21575, ECBCE019MS13_RS22670, WP_001455598.1